One subsystem of blankName (saracardoso/Metabolic_Models), a genome-scale metabolic model of Homo sapiens: 73 reactions and 92 genes.

reaction | equation | compartment | EC | gene rule | PMID
MAR01644 | 3alpha,7alpha,12alpha-trihydroxy-5beta-cholest-24-enoyl-CoA + H2O => (24R,25R)3alpha,7alpha,12alpha,24-tetrahydroxy-5beta-cholestanoyl-CoA | mitochondria | 4.2.1.107 | ACAA1 and EHHADH and HSD17B4 | 10709654
MAR01651 | (24R,25R)3alpha,7alpha,12alpha,24-tetrahydroxy-5beta-cholestanoyl-CoA + NAD+ <=> 3alpha,7alpha,12alpha-trihydroxy-5beta-24-oxocholestanoyl-CoA + H+ + NADH | mitochondria | 1.1.1.35, 1.1.1.211 | HSD17B10 and HADHA and HADH | 10709654
MAR01920 | cholesterol-sulfate + H2O => cholesterol + H+ + sulfate | cytosol | 3.1.6.2 | STS | 1606923, 10049998 Closed in the default model.
MAR01924 | cholesterol + STAR => cholesterol-STAR | cytosol | - | STARD7 or STARD8 or STARD13 or STAR or STARD9 or STARD4 or STARD5 or STARD6 or STARD10 | 15897605 Closed in the default model.
MAR01926 | cholesterol-STAR => cholesterol + STAR | mitochondria | - | - | 16973755 Closed in the default model.
MAR01927 | cholesterol + H+ + NADPH + O2 => 22beta-hydroxycholesterol + H2O + NADP+ | mitochondria | 1.14.13.- | COQ6 or CYP2E1 or CYP4V2 | 9578606, 3024157 Closed in the default model.
MAR01928 | 22beta-hydroxycholesterol + H+ + NADPH + O2 => 20alpha,22beta dihydroxycholesterol + H2O + NADP+ | mitochondria | 1.14.15.16 | CYP11A1 | 3024157, 9578606 Closed in the default model.
MAR01929 | 20alpha,22beta dihydroxycholesterol + H+ + NADPH + O2 => 2 H2O + isocaproic-aldehyde + NADP+ + pregnenolone | mitochondria | 1.14.15.16 | CYP11A1 | 9578606, 3024157 Closed in the default model.
MAR07935 | cholesterol + H+ + NADPH + 2 O2 => 2 H2O + isocaproic-aldehyde + NADP+ + pregnenolone | mitochondria | 1.14.15.6 | CYP11A1 | -
Formation of 21-hydroxypregnenolone | H+ + NADPH + O2 + pregnenolone => 21-hydroxypregnenolone + H2O + NADP+ | cytosol | 1.14.99.10 | CYP21A2 | - Closed in the default model.
Formation of 11-deoxycorticosterone | 21-hydroxypregnenolone + NAD+ => 11-deoxycorticosterone + H+ + NADH | cytosol | 1.1.1.145, 5.3.3.1 | HSD3B1 or HSD3B2 | - Closed in the default model.
MAR01948 | 17alpha-hydroxypregnenolone + H+ + NADPH + O2 => 17alpha,21-dihydroxypregnenolone + H2O + NADP+ | cytosol | 1.14.99.10 | CYP21A2 | - Closed in the default model.
MAR01949 | 17alpha,21-dihydroxypregnenolone + NAD+ => 11-deoxycortisol + H+ + NADH | cytosol | 1.1.1.145, 5.3.3.1 | HSD3B1 or HSD3B2 | - Closed in the default model.
MAR01990 | cortisol + H2O + NADP+ => 21-deoxycortisol + H+ + NADPH + O2 | cytosol | 1.14.99.10 | CYP21A2 | - Closed in the default model.
MAR01991 | 21-deoxycortisol + H2O + NADP+ => 11beta-hydroxyprogesterone + H+ + NADPH + O2 | cytosol | 1.14.99.9 | CYP17A1 | - Closed in the default model.
MAR01992 | 11beta-hydroxyprogesterone + H+ + NADPH + O2 => corticosterone + H2O + NADP+ | cytosol | 1.14.99.10 | CYP21A2 | -
MAR02003 | 3alpha-hydroxy-5alpha-pregnan-20-one + NADP+ <=> 5alpha-pregnane-3,20-dione + H+ + NADPH | cytosol | 1.1.1.213 | AKR1C2 or AKR1C1 or AKR1C3 or AKR1C4 | -
MAR02002 | 5alpha-pregnane-3,20-dione + NADP+ <=> H+ + NADPH + progesterone | cytosol | 1.3.1.30 | SRD5A3 or SRD5A1 or SRD5A2 | -
MAR01993 | H+ + NADPH + O2 + progesterone => 11beta-hydroxyprogesterone + H2O + NADP+ | cytosol | 1.14.15.4 | CYP11B1 or CYP11B2 | -
MAR02007 | H+ + NADPH + O2 + progesterone => 11-deoxycorticosterone + H2O + NADP+ | cytosol | 1.14.99.10 | CYP21A2 | 3487786, 3038528
MAR07976 | H+ + NADPH + progesterone => 20alpha-hydroxy-4-pregnen-3-one + NADP+ | cytosol | - | AKR1C1 | - Closed in the default model.
MAR10066 | 20alpha-hydroxy-4-pregnen-3-one + NAD+ => H+ + NADH + progesterone | cytosol | - | AKR1C1 | 11013348, 6935192, 10557352, 8172618
MAR02004 | 5alpha-pregnane-3,20-dione + H+ + NADH <=> allopregnanolone + NAD+ | cytosol | 1.1.1.50 | AKR1C4 | 12416991
MAR02005 | allopregnanolone + H+ + NADH + O2 => 21-hydroxyallopregnanolone + H2O + NAD+ | cytosol | 1.14.99.10 | CYP21A2 | 12376740
MAR02009 | 11-deoxycorticosterone + H+ + NADPH + O2 => corticosterone + H2O + NADP+ | mitochondria | 1.14.15.4 | CYP11B1 or CYP11B2 | 2592361, 1741400 Closed in the default model.
MAR02010 | corticosterone + H+ + NADPH + O2 => 18-hydroxycorticosterone + H2O + NADP+ | mitochondria | 1.14.15.5 | CYP11B2 | 2592361, 2256920 Closed in the default model.
MAR02011 | 18-hydroxycorticosterone + H+ + NADPH + O2 => aldosterone + 2 H2O + NADP+ | mitochondria | 1.14.15.5 | CYP11B2 | 2592361, 2256920 Closed in the default model.
MAR04766 | bilirubin + 2 UDP-glucuronate => bilirubin-bisglucuronoside + 2 UDP | endoplasmic reticulum | 2.4.1.17 | UGT2B10 or UGT2A3 or UGT2B28 or UGT3A1 or UGT2B4 or UGT1A6 or UGT3A2 or UGT2B7 or UGT2A1 or UGT2B15 or UGT2B17 or UGT2B11 or UGT1A5 or UGT1A9 or UGT1A1 or UGT1A8 or UGT1A10 or UGT1A3 or UGT1A7 or UGT1A4 | 10575553, 12920162, 16399341 Closed in the default model.
MAR06795 | 2 3,5-diiodo-L-tyrosine + H2O2 => dehydroalanine + 2 H2O + thyroxine | cytosol | 1.11.1.8 | TPO | - Closed in the default model.
MAR06796 | 3,5-diiodo-L-tyrosine + 3-iodo-L-tyrosine + H2O2 => dehydroalanine + 2 H2O + triiodothyronine | cytosol | 1.11.1.8 | TPO | - Closed in the default model.
MAR07930 | NAD+ + pregnenolone => H+ + NADH + progesterone | cytosol | 5.3.3.1 | HSD3B1 or HSD3B2 | - Closed in the default model.
MAR07934 | 11-deoxycorticosterone + H+ + NADPH + 2 O2 => aldosterone + 2 H2O + NADP+ | mitochondria | 1.14.15.5 | CYP11B2 | -
MAR07936 | 17alpha-hydroxypregnenolone + H+ + NADPH + 0.5 O2 => acetaldehyde + dehydroepiandrosterone + H2O + NADP+ | endoplasmic reticulum | 1.14.99.9 | CYP17A1 | -
MAR07954 | dehydroepiandrosterone + NAD+ => 4-androstene-3,17-dione + H+ + NADH | endoplasmic reticulum | 5.3.3.1 | HSD3B1 or HSD3B2 | - Closed in the default model.
MAR07940 | 4-androstene-3,17-dione + NADPH + 2 O2 => estrone + formate + 2 H2O + NADP+ | endoplasmic reticulum | - | CYP3A43 or CYP2D6 or CYP3A5 or CYP2C18 or CYP2E1 or CYP2J2 or CYP19A1 or CYP1B1 or CYP2C9 or CYP2C8 or CYP1A1 or CYP1A2 or CYP4B1 or CYP2U1 or CYP3A4 or CYP3A7 or CYP2S1 or CYP4F11 or CYP4Z1 or CYP4F12 or CYP4X1 or CYP4F8 or CYP2B6 or CYP2F1 or CYP2A13 or CYP2A7 or CYP2A6 or CYP3A7-CYP3A51P | - Closed in the default model.
MAR07962 | estrone + UDP-glucuronate => estrone-glucuronide + UDP | endoplasmic reticulum | 2.4.1.17 | UGT1A1 or UGT1A8 or UGT1A10 | - Closed in the default model.
MAR07968 | estrone + H+ + NADH => estradiol-17beta + NAD+ | endoplasmic reticulum | 1.1.1.62, 1.1.1.64 | HSD17B6 or HSD17B2 or HSD17B1 or HSD17B7 or HSD17B12 or HSD17B11 or HSD17B8 | - Closed in the default model.
MAR07648 | estradiol-17beta + UDP-glucuronate => estradiol-17beta 3-glucuronide + UDP | endoplasmic reticulum | 2.4.1.17 | UGT2B10 or UGT2A3 or UGT2B28 or UGT3A1 or UGT2B4 or UGT1A6 or UGT3A2 or UGT2B7 or UGT2A1 or UGT2B15 or UGT2B17 or UGT2B11 or UGT1A5 or UGT1A9 or UGT1A1 or UGT1A8 or UGT1A10 or UGT1A3 or UGT1A7 or UGT1A4 | -
ESTRr | estradiol-17beta + H+ + NADPH + O2 => estriol + H2O + NADP+ | endoplasmic reticulum | - | - | - Closed in the default model.
MAR07984 | estriol + UDP-glucuronate => 16-glucuronide-estriol + UDP | endoplasmic reticulum | 2.4.1.17 | UGT2B28 or UGT2B4 or UGT1A1 or UGT1A8 or UGT1A10 | -
MAR02041 | estrone [endoplasmic reticulum] + H+ [cytosol] + NADPH [endoplasmic reticulum] => estradiol-17beta [endoplasmic reticulum] + NADP+ [endoplasmic reticulum] | several | 1.1.1.62, 1.1.1.64 | HSD17B6 or HSD17B2 or HSD17B1 or HSD17B7 or HSD17B12 or HSD17B11 or HSD17B8 | 19027824 Closed in the default model.
Testicular 17-Beta-Hydroxysteroid Dehydrogenase | estrone + H+ + NADPH => estradiol-17beta + NADP+ | endoplasmic reticulum | 1.1.1.62 | HSD17B7 | 12732193 Closed in the default model.
MAR07955 | 4-androstene-3,17-dione + H+ + NADH => NAD+ + testosterone | endoplasmic reticulum | 1.1.1.239 | HSD17B6 or HSD17B2 or HSD17B8 | - Closed in the default model.
MAR07941 | NADPH + 2 O2 + testosterone => estradiol-17beta + formate + 2 H2O + NADP+ | endoplasmic reticulum | - | CYP3A43 or CYP2D6 or CYP3A5 or CYP2C18 or CYP2E1 or CYP2J2 or CYP19A1 or CYP1B1 or CYP2C9 or CYP2C8 or CYP1A1 or CYP1A2 or CYP4B1 or CYP2U1 or CYP3A4 or CYP3A7 or CYP2S1 or CYP4F11 or CYP4Z1 or CYP4F12 or CYP4X1 or CYP4F8 or CYP2B6 or CYP2F1 or CYP2A13 or CYP2A7 or CYP2A6 or CYP3A7-CYP3A51P | - Closed in the default model.
MAR07957 | H+ + NADPH + O2 + testosterone => 19-hydroxytestosterone + H2O + NADP+ | endoplasmic reticulum | 1.14.14.1 | CYP3A43 or CYP2D6 or CYP3A5 or CYP2C18 or CYP2E1 or CYP2J2 or CYP19A1 or CYP1B1 or CYP2C9 or CYP2C8 or CYP1A1 or CYP1A2 or CYP4B1 or CYP2U1 or CYP3A4 or CYP3A7 or CYP2C19 or CYP2S1 or CYP4F11 or CYP4Z1 or CYP4F12 or CYP4X1 or CYP4F8 or CYP2B6 or CYP2F1 or CYP2A13 or CYP2A7 or CYP2A6 or CYP3A7-CYP3A51P | - Closed in the default model.
MAR07958 | H+ + NADPH + O2 + testosterone => 6beta-hydroxytestosterone + H2O + NADP+ | endoplasmic reticulum | 1.14.14.1 | CYP3A7 or CYP3A7-CYP3A51P | - Closed in the default model.
MAR07959 | testosterone + UDP-glucuronate => testosterone glucuronide + UDP | endoplasmic reticulum | 2.4.1.17 | UGT2B28 or UGT2B7 or UGT2B17 or UGT1A1 or UGT1A8 or UGT1A10 | -
MAR07939 | 17alpha-hydroxypregnenolone + NAD+ => 17alpha-hydroxyprogesterone + H+ + NADH | endoplasmic reticulum | 5.3.3.1 | HSD3B1 or HSD3B2 | - Closed in the default model.
MAR07928 | 17alpha-hydroxyprogesterone + H+ + NADPH + O2 => 11-deoxycortisol + H2O + NADP+ | endoplasmic reticulum | 1.14.99.10 | CYP21A2 | - Closed in the default model.
MAR07938 | 17alpha-hydroxyprogesterone + H+ + NADPH + 0.5 O2 => 4-androstene-3,17-dione + acetaldehyde + H2O + NADP+ | endoplasmic reticulum | 1.14.99.9 | CYP17A1 | - Closed in the default model.
MAR07942 | cortisone + H+ + NADPH <=> cortisol + NADP+ | endoplasmic reticulum | 1.1.1.146 | HSD11B1 | -
MAR07943 | cortisone + H+ + NADH <=> cortisol + NAD+ | endoplasmic reticulum | 1.1.1.- | HSD11B2 | -
RE2768R | cortisol + H+ + NADPH => 11beta-hydroxyandrost-4-ene-3,17-dione + acetaldehyde + H2O + NADP+ | endoplasmic reticulum | 2.3.1.65 | CYP17A1 | 10049998
MAR07945 | estrone 3-sulfate + H2O => estrone + H+ + sulfate | endoplasmic reticulum | 3.1.6.2 | STS | - Closed in the default model.
MAR07948 | H2O + pregnenolone sulfate => H+ + pregnenolone + sulfate | endoplasmic reticulum | 3.1.6.2 | STS | - Closed in the default model.
MAR07931 | NAD+ + pregnenolone => H+ + NADH + progesterone | endoplasmic reticulum | 5.3.3.1 | HSD3B1 or HSD3B2 | - Closed in the default model.
MAR07932 | H+ + NADPH + O2 + progesterone => 11-deoxycorticosterone + H2O + NADP+ | endoplasmic reticulum | 1.14.99.10 | CYP21A2 | - Closed in the default model.
MAR07937 | H+ + NADPH + O2 + progesterone => 17alpha-hydroxyprogesterone + H2O + NADP+ | endoplasmic reticulum | 1.14.99.9 | CYP17A1 | - Closed in the default model.
MAR07950 | cholesterol-sulfate + H2O => cholesterol + H+ + sulfate | endoplasmic reticulum | 3.1.6.2 | STS | - Closed in the default model.
MAR07952 | dehydroepiandrosterone sulfate + H2O => dehydroepiandrosterone + H+ + sulfate | endoplasmic reticulum | 3.1.6.2 | STS | - Closed in the default model.
MAR07965 | androsterone + UDP-glucuronate => androsterone-glucuronide + UDP | endoplasmic reticulum | 2.4.1.17 | UGT2B28 or UGT2B7 or UGT2B17 or UGT1A1 or UGT1A8 or UGT1A10 | -
MAR07970 | androsterone + H+ + NADPH + 1.5 O2 => 16alpha-hydroxydehydroepiandrosterone + 2 H2O + NADP+ | endoplasmic reticulum | 1.1.1.270 | HSD17B7 | - Closed in the default model.
MAR07971 | 16alpha-hydroxydehydroepiandrosterone + H+ + NADH => 5alpha-androstane-3,17-dione + H2O + NAD+ | endoplasmic reticulum | 5.3.3.1 | HSD3B1 or HSD3B2 | - Closed in the default model.
MAR07972 | 16alpha-hydroxydehydroepiandrosterone + H+ + NADPH => 5alpha-androstane-3,17-dione + H2O + NADP+ | endoplasmic reticulum | 5.3.3.1 | HSD3B1 or HSD3B2 | - Closed in the default model.
MAR07973 | 17alpha-hydroxypregnenolone + NAD+ => 17alpha-hydroxyprogesterone + H+ + NADH | cytosol | 5.3.3.1 | HSD3B1 or HSD3B2 | - Closed in the default model.
MAR01989 | 17alpha-hydroxyprogesterone + H+ + NADPH + O2 => 21-deoxycortisol + H2O + NADP+ | cytosol | 1.14.15.4 | CYP11B1 or CYP11B2 | - Closed in the default model.
MAR07974 | 5-alpha-dihydrotestosterone + PAPS => 5alpha-dihydrotestosterone-sulfate + H+ + PAP | cytosol | 2.8.2.14 | SULT2A1 | - Closed in the default model.
MAR07978 | PAPS + testosterone => H+ + PAP + testosterone sulfate | cytosol | 2.8.2.14 | SULT2A1 | - Closed in the default model.
MAR07980 | etiocholanolone + UDP-glucuronate => etiocholan-3alpha-ol-17-one 3-glucuronide + UDP | endoplasmic reticulum | 2.4.1.17 | UGT1A1 or UGT1A8 or UGT1A10 | -
MAR07987 | 5-alpha-dihydrotestosterone + UDP-glucuronate => 5alpha-dihydrotestosterone-glucuronide + UDP | endoplasmic reticulum | 2.4.1.17 | UGT2B28 or UGT2B4 or UGT1A1 or UGT1A8 or UGT1A10 | -
UDP-Glucuronosyltransferase 1-10 Precursor, Microsomal | bilirubin + UDP-glucuronate <=> bilirubin-monoglucuronoside + UDP | endoplasmic reticulum | 2.4.1.17 | UGT1A8 | 7945246
Hydroxylation of Androst-4-Ene-3, 17-Dione | 4-androstene-3,17-dione + H+ + NADPH + O2 => H2O + NADP+ + 19-Hydroxyandrost-4-Ene-3,17-Dione | cytosol | 1.14.14.1 | CYP2D6 | 21962087 Closed in the default model.
ESTR2r | 16alpha-hydroxyestrone + H+ + NADH => estriol + NAD+ | endoplasmic reticulum | 6.2.1.2 | - | - Closed in the default model.

Subsystem: Steroid metabolism